AGORA2 Helicobacter pylori GAM270ASi: Pyrimidine catabolism
Organism: Helicobacter pylori GAM270ASi
11 reactions and 7 genes.
Reactions are grouped by the subsystem they have in other AGORA2 strains.

1. ATP:2-deoxy-5-hydroxymethylcytidine-5-diphosphate phosphotransferase (2DOHMC5DPT)
   2-Deoxy-5-hydroxymethylcytidine-5-diphosphate + ATP <-> 2-Deoxy-5-hydroxymethylcytidine-5-triphosphate + ADP  (cytoplasm)
   Genes: WP_000813752.1

2. DUTP Diphosphatase (DUTPDP), EC 3.6.1.-, 3.6.1.23, 3.6.1.9
   dUTP + Water -> dUMP + proton + Diphosphate  (cytoplasm)
   Genes: HMPREF1423_RS09030 or WP_000694174.1
   Rhea 10251; KEGG R02100; MetaNetX MNXR97822

3. 5-Nucleotidase (dUMP) (NTD1), EC 3.1.3.5, 3.1.3.89
   dUMP + Water -> Deoxyuridine + hydrogenphosphate  (cytoplasm)
   Genes: WP_001959661.1 or HMPREF1423_RS07925
   Rhea 29358; KEGG R02102; MetaNetX MNXR102028

4. 5-Nucleotidase (UMP) (NTD2), EC 3.1.3.5
   Water + UMP -> hydrogenphosphate + Uridine  (cytoplasm)
   Genes: WP_001959661.1
   Rhea 29362; KEGG R00963; MetaNetX MNXR102032

5. 5-Nucleotidase (dCMP) (NTD3), EC 3.1.3.5, 3.1.3.89
   dCMP + Water -> Deoxycytidine + hydrogenphosphate  (cytoplasm)
   Genes: WP_001959661.1
   Rhea 29366; KEGG R01664; MetaNetX MNXR102033

6. Deoxycytidine Deaminase (DCYTD), EC 3.5.4.5
   Deoxycytidine + Water + proton -> Deoxyuridine + Ammonium  (cytoplasm)
   Genes: HMPREF1423_RS08495
   Rhea 13436; KEGG R02485; MetaNetX MNXR97207

7. 5-Nucleotidase (CMP) (NTD4), EC 3.1.3.5, 3.1.3.91
   CMP + Water -> Cytidine + hydrogenphosphate  (cytoplasm)
   Genes: WP_001959661.1
   Rhea 29370; KEGG R00511; MetaNetX MNXR102034

8. Cytidine Deaminase (CYTD), EC 3.5.4.5
   Cytidine + Water + proton -> Ammonium + Uridine  (cytoplasm)
   Genes: HMPREF1423_RS08495
   Rhea 16072; KEGG R01878; MetaNetX MNXR97039

9. 5-Nucleotidase (dTMP) (NTD5), EC 3.1.3.35, 3.1.3.5, 3.1.3.89
   dTMP + Water -> hydrogenphosphate + Thymidine  (cytoplasm)
   Genes: WP_001959661.1
   Rhea 11083; KEGG R01569; MetaNetX MNXR102035

10. 5, 6-Dihydrouracil:NAD+ Oxidoreductase (r0236), EC 1.3.1.1
   5,6-dihydrouracil + Nicotinamide adenine dinucleotide -> proton + Nicotinamide adenine dinucleotide - reduced + uracil  (cytoplasm)
   Genes: WP_000643485.1
   MetaNetX MNXR5810

11. 5, 6-Dihydrothymine:NAD+ Oxidoreductase (r0330), EC 1.3.1.1
   proton + Nicotinamide adenine dinucleotide - reduced + Thymine -> 5,6-dihydrothymine + Nicotinamide adenine dinucleotide  (cytoplasm)
   Genes: WP_000643485.1
   KEGG R01414; MetaNetX MNXR105323

Genes: WP_000813752.1, HMPREF1423_RS08495, HMPREF1423_RS09030, WP_000694174.1, WP_001959661.1, HMPREF1423_RS07925, WP_000643485.1